One subsystem of Lactobacillus plantarum strain Lp1610 (Tjmoutinho/Lactobacillus), a genome-scale metabolic model of Lactiplantibacillus plantarum: 4 reactions and 9 genes.
The model file names no subsystems; reactions are grouped by the subsystem or pathway that their identifiers have in BiGG, VMH, KEGG or MetaCyc, so a group may be only a fragment of its pathway.

1. ATP:glycerol 3-phosphotransferase, EC 2.7.1.30
   ATP + Glycerol <=> ADP + H+ + Glycerol-3-phosphate  (cytosol)
   Genes: 1590_._180_._peg_._1352 or 1590_._180_._peg_._3095

2. Glycerol:NAD+ oxidoreductase, EC 1.1.1.-, 1.1.1.1, 1.1.1.21
   NAD + Glycerol <=> NADH + H+ + D-Glyceraldehyde  (cytosol)
   Genes: 1590_._180_._peg_._1393 or 1590_._180_._peg_._191 or 1590_._180_._peg_._2131 or 1590_._180_._peg_._2288 or 1590_._180_._peg_._969

3. D-Glyceraldehyde:NAD+ oxidoreductase, EC 1.2.1.3
   H2O + NAD + D-Glyceraldehyde => NADH + 2 H+ + Glycerate  (cytosol)
   Genes: 1590_._180_._peg_._1631

4. propane-1,3-diol:NAD+ 1-oxidoreductase, EC 1.1.1.202
   NAD + 1,3-Propanediol <=> NADH + H+ + 3-Hydroxypropanal  (cytosol)
   Genes: 1590_._180_._peg_._2132 or 1590_._180_._peg_._2132

Subsystem: Glycerolipid metabolism